2702.92 (emmamglass/bacterialvaginosis_interactions): Glyoxylate and dicarboxylate metabolism
Organism: Gardnerella vaginalis
3 reactions and 4 genes.
The model file names no subsystems; reactions are grouped by the subsystem or pathway that their identifiers have in BiGG, VMH, KEGG or MetaCyc, so a group may be only a fragment of its pathway.
The model names genes by KEGG entries, such as cgy:CGLY_10085. These are probably homologs, not this organism's own genes.

1. Phosphoglycolate Phosphatase, Glyoxysomal (rxn35247_c), EC 3.1.3.18
   2-Phosphoglycolate + H2O -> Glycolate + Phosphate  (cytosol)
   Genes: cgy:CGLY_10085 or gvh:HMPREF9231_0751

2. Formyltetrahydrofolate Hydrolase (rxn32194_c), EC 3.5.1.10
   H2O + 10-Formyltetrahydrofolate <-> Formate + H+ + Tetrahydrofolate  (cytosol)
   Genes: hae:halTADL_3051

3. 1,2-Ethanediol:Nad+ Oxidoreductase (rxn01305_c), EC 1.1.1.77
   1,2-Ethanediol + NAD <-> NADH + H+ + Glycolaldehyde  (cytosol)
   Genes: gvh:HMPREF9231_0868

Genes: cgy:CGLY_10085, gvh:HMPREF9231_0751, hae:halTADL_3051, gvh:HMPREF9231_0868